Phosphatidylethanolamine Biosynthesis PE(20:1(11Z)/20:0) (PW133124)

Organism: Mus musculus
Category: Metabolic
Propagated by homology from PW016316

Summary:
Phosphatidylethanolamines (PE) are a class of phospholipids that incorporate a phosphoric acid headgroup into a diacylglycerol backbone. They are the second most abundant phospholipid in eukaryotic cell membranes, and contrary to phosphatidylcholine, it is concentrated with phosphatidylserine in the cell membrane's inner leaflet. In Homo sapiens, there exist two phosphatidylethanolamine biosynthesis pathways. In the visualization, all enzymes that are dark green in colour are membrane-localized. The first pathway synthesizes phosphatidylethanolamine from ethanolamine via the Kennedy pathway. First, the cytosol-localized enzyme choline/ethanolamine kinase catalyzes the conversion of choline into phosphocholine. Second, choline-phosphate cytidylyltransferase, localized to the endoplasmic reticulum membrane, catalyzes the conversion of phosphocholine to CDP-choline. Last, choline/ethanolaminephosphotransferase catalyzes phosphatidylcholine biosynthesis from CDP-choline. It requires either magnesium or manganese ions as cofactors. Phosphatidylethanolamine is also synthesized from phosphatidylserine at the mitochondrial inner membrane by phosphatidylserine decarboxylase. Phosphatidylserine, itself, is synthesized using a base-exchange reaction with phosphatidylcholine. This reaction is catalyzed by phosphatidylserine synthase which is located in the endoplasmic reticulum membrane.

Proteins:
Ethanolamine-phosphate cytidylyltransferase (Pcyt2, Q922E4)

Metabolites:
Adenosine diphosphate; Adenosine triphosphate; Carbon dioxide; CDP-ethanolamine; Choline; Cytidine monophosphate; Cytidine triphosphate; DG(20:1(11Z)/20:0/0:0); Ethanolamine; Hydrogen Ion; L-Serine; O-Phosphoethanolamine; PC(20:1(11Z)/20:0); PE(20:1(11Z)/20:0); Phosphatidylcholine; PS(20:1(11Z)/20:0); Pyrophosphate

Reactions among these elements:
1. Ethanolamine + Adenosine triphosphate => O-Phosphoethanolamine + Adenosine diphosphate + Hydrogen Ion; enzyme: Choline/ethanolamine kinase (Chka)
2. Cytidine triphosphate + O-Phosphoethanolamine => Pyrophosphate + CDP-ethanolamine; enzyme: Ethanolamine-phosphate cytidylyltransferase (Pcyt2)
3. CDP-ethanolamine + DG(20:1(11Z)/20:0/0:0) => Cytidine monophosphate + PE(20:1(11Z)/20:0); enzyme: Choline/ethanolaminephosphotransferase
4. PC(20:1(11Z)/20:0) + L-Serine => Choline + PS(20:1(11Z)/20:0); enzyme: Phosphatidylserine synthase
5. PS(20:1(11Z)/20:0) => PE(20:1(11Z)/20:0) + Carbon dioxide; enzyme: Phosphatidylserine decarboxylase